SRR9206399.asm1 (Gibbons-Lab/2021_microbiome_course_data): Lysine biosynthesis
Organism: an organism or community that the file does not name
5 reactions and 5 genes.
The model file names no subsystems; reactions are grouped by the subsystem or pathway that their identifiers have in BiGG, VMH, KEGG or MetaCyc, so a group may be only a fragment of its pathway.

1. Dihydrodipicolinate reductase (NADH) reversible, EC 1.3.1.26
   2,3-Dihydrodipicolinate + H+ + Nicotinamide adenine dinucleotide - reduced -> Nicotinamide adenine dinucleotide + 2,3,4,5-Tetrahydrodipicolinate  (cytosol)
   Genes: k141_67_53

2. L-2,3,4,5-tetrahydrodipicolinate N2-acetyltransferase, EC 2.3.1.-, 2.3.1.89
   Acetyl-CoA + H2O + 2,3,4,5-Tetrahydrodipicolinate <-> Coenzyme A + N-Acetyl-L-2-amino-6-oxopimelate  (cytosol)
   Genes: k141_11_59 or k141_53_75

3. E N-acetyl-L,L-diaminopimelate aminotransferase, EC 2.6.1.-
   L-Glutamate + N-Acetyl-L-2-amino-6-oxopimelate <-> 2-Oxoglutarate + N6-Acetyl-LL-2,6-diaminoheptanedioate  (cytosol)
   Genes: k141_30_272

4. AACT
   Acetyl-CoA + 2-Oxoglutarate + H2O + 2 H+ <-> Coenzyme A + 2 Hydroxybutane 1 2 4 tricarboxylate C7H7O7  (cytosol)
   Genes: k141_47_2

5. HICITD
   Homoisocitrate C7H7O7 + Nicotinamide adenine dinucleotide <-> 2 Oxoadipate + CO2 + 3 H+ + Nicotinamide adenine dinucleotide - reduced  (cytosol)
   Genes: k141_47_2